BC09_Re_95 (blhansen/GEM_method_review): Pyruvate metabolism
Organism: an organism or community that the file does not name
5 reactions and 17 genes.
The model file names no subsystems; reactions are grouped by the subsystem or pathway that their identifiers have in BiGG, VMH, KEGG or MetaCyc, so a group may be only a fragment of its pathway.

- (S)-lactaldehyde + NAD(1-) → H+ + methylglyoxal + NADH(2-) in the cytoplasm. alcohol dehydrogenase (L-lactaldehyde) (EC 1.1.1.21, 1.1.1.6, 1.1.1.78), encoded by HGNC:16354 or (HGNC:249 and HGNC:250) or (HGNC:249 and HGNC:251) or HGNC:249 or (HGNC:250 and HGNC:251) or HGNC:250 or HGNC:251 or HGNC:252 or HGNC:253 or HGNC:255 or HGNC:256 or HGNC:28697.
- glutathionate(1-) + (R)-lactaldehyde + NAD(1-) ⇌ H+ + (R)-S-lactoylglutathionate(1-) + NADH(2-) in the cytoplasm. D-Lactaldehyde:NAD+ oxidoreductase (glutathione-formylating), encoded by HGNC:253.
- hydroxyacetone + H+ + NADPH(4-) → (S)-propane-1,2-diol + NADP(3-) in the cytoplasm. aldose reductase (acetol), encoded by HGNC:380 or HGNC:381 or HGNC:389.
- (S)-lactate + NAD(1-) ⇌ H+ + NADH(2-) + pyruvate in the mitochondrion. L-lactate dehydrogenase (EC 1.1.1.27), encoded by HGNC:19708 or HGNC:6535 or HGNC:6541.
- (S)-malate(2-) + NADP(3-) → CO2 + NADPH(4-) + pyruvate in the mitochondrion. malic enzyme (NADP), mitochondrial (EC 1.1.1.40), encoded by HGNC:6984 or HGNC:6985.